Cell wall biosynthesis in Escherichia coli DEC2B
Subsystem of AGORA2 Escherichia coli DEC2B, a genome-scale metabolic model of Escherichia coli DEC2B, version 2.01. It holds 39 reactions and 37 genes.

1. R07384
   CMP + 2 H+ + Plasmenylethanolamine ⇌ 1-Alkenyl-2-acylglycerol + CDP-ethanolamine(1-)  (cytosol)
   Genes: WP_000964131.1 or BC68_RS22490

2. Ethanolamine ammonia-lyase, EC 4.3.1.7
   Ethanolamine → Acetaldehyde + Ammonium  (cytosol)
   Genes: (WP_000769961.1 or BC68_RS10240) or (WP_000372324.1 or BC68_RS10245) or (BC68_RS17055 or WP_000423742.1)

3. Ethanolamine phosphorylase, EC 4.99.1.-
   Ethanolamine + phosphate → (2-Aminoethyl)phosphonate + Hydrogen peroxide  (cytosol)
   Genes: BC68_RS05665

4. glucosamine-1-phosphate N-acetyltransferase, EC 2.3.1.157
   Acetyl-CoA + D-Glucosamine 1-phosphate → N-Acetyl-D-glucosamine 1-phosphate + CoA + H+  (cytosol)
   Genes: 868139.3.4393_5_4.peg

5. glutamine synthetase (uaaAgld), EC 6.3.1.2
   ATP + Ammonium + Undecaprenyl-diphospho-N-acetylmuramoyl-(N-acetylglucosamine)-L-alanyl-D-glutamyl-L-lysyl-D-alanyl-D-alanine → ADP + H+ + phosphate + Undecaprenyl-diphospho-N-acetylmuramoyl-(N-acetylglucosamine)-L-alanyl-D-glutaminyl-L-lysyl-D-alanyl-D-alanine  (cytosol)
   Genes: BC68_RS02850

6. 3-hydroxybutyryl-CoA dehydrogenase, EC 1.1.1.157
   3-hydroxyadipyl-CoA + NAD+ → 2 H+ + NADH + 3-Oxoadipyl-CoA  (cytosol)

7. Hexadecanoyl(palmitoyl)-glycerol-3-phosphate O-acyltransferase
   Glycerol 3-phosphate + fa6coa,Iso-C16:0 CoA Isohexadecanoyl-CoA ⇌ 1-hexadecanoyl-sn-glycerol 3-phosphate + CoA  (cytosol)
   Genes: (WP_001272796.1 or BC68_RS01905) or (BC68_RS17485 and BC68_RS06995)

8. phosphoglucosamine mutase, EC 5.4.2.10
   D-Glucosamine 1-phosphate ⇌ D-Glucosamine 6-phosphate  (cytosol)
   Genes: 868139.3.3767_3.peg

9. Stearoyl-glycerol-3-phosphate O-acyltransferase
   Glycerol 3-phosphate + Stearoyl-CoA (n-C18:0CoA) → 1-octadecanoyl-sn-glycerol 3-phosphate + CoA  (cytosol)
   Genes: (BC68_RS01905 or WP_001272796.1) or (BC68_RS06995 and BC68_RS17485)

10. Tetradecanoyl-CoA(myristoyl)-glycerol-3-phosphate O-acyltransferase
   Glycerol 3-phosphate + Tetradecanoyl-CoA (n-C14:0CoA) ⇌ 1-tetradecanoyl-sn-glycerol 3-phosphate + CoA  (cytosol)
   Genes: (BC68_RS01905 or WP_001272796.1) or (BC68_RS17485 and BC68_RS06995)

11. dTDP-4-amino-4,6-dideoxy-D-glucose transaminase, EC 2.6.1.59
   dTDP-4-dehydro-6-deoxy-alpha-D-glucose(2-) + L-glutamate → 2-Oxoglutarate + dTDP-4-amino-4,6-dideoxy-D-galactose  (cytosol)
   Genes: BC68_RS03350

12. dTDP-4-amino-4,6-dideoxy-D-glucose acetyltransferase, EC 2.3.1.210
   Acetyl-CoA + dTDP-4-amino-4,6-dideoxy-D-galactose → CoA + dTDP-4-acetamido-4,6-dideoxy-D-galactose + H+  (cytosol)
   Genes: BC68_RS03355

13. DTDP-4-Dehydrorhamnose 3, 5-Epimerase, EC 5.1.3.13
   dTDP-4-dehydro-6-deoxy-alpha-D-glucose(2-) → dTDP-4-dehydro-6-deoxy-L-mannose(2-)  (cytosol)

14. myristoyl-lipoteichoic acid synthesis (n=24), linked, N-acetylglucosamine substituted, EC 2.7.8.-
   Myristoyllipoteichoic acid (n=24), linked, unsubstituted + 24 UDP-N-acetyl-alpha-D-glucosamine(2-) ⇌ 24 H+ + Myristoyllipoteichoic acid (n=24), linked, N-acetyl-D-glucosamine + 24 UDP  (cytosol)
   Genes: BC68_RS03385

15. palmitoyl-lipoteichoic acid synthesis (n=24), linked, N-acetylglucosamine substituted, EC 2.7.8.-
   Palmitoyllipoteichoic acid (n=24), linked, unsubstituted + 24 UDP-N-acetyl-alpha-D-glucosamine(2-) ⇌ 24 H+ + Palmitoyllipoteichoic acid (n=24), linked, N-acetyl-D-glucosamine + 24 UDP  (cytosol)
   Genes: BC68_RS03385

16. stearoyl-lipoteichoic acid synthesis (n=24), linked, N-acetylglucosamine substituted, EC 2.7.8.-
   Stearoyllipoteichoic acid (n=24), linked, unsubstituted + 24 UDP-N-acetyl-alpha-D-glucosamine(2-) ⇌ 24 H+ + Stearoyllipoteichoic acid (n=24), linked, N-acetyl-D-glucosamine + 24 UDP  (cytosol)
   Genes: BC68_RS03385

17. anteisopentadecanoyl-lipoteichoic acid synthesis (n=24), linked, N-acetylglucosamine substituted, EC 2.7.8.-
   Anteisopentadecanoyllipoteichoic acid (n=24), linked, unsubstituted + 24 UDP-N-acetyl-alpha-D-glucosamine(2-) ⇌ Anteisopentadecanoyllipoteichoic acid (n=24), linked, N-acetyl-D-glucosamine + 24 H+ + 24 UDP  (cytosol)
   Genes: BC68_RS03385

18. anteisoheptadecanoyl-lipoteichoic acid synthesis (n=24), linked, N-acetylglucosamine substituted, EC 2.7.8.-
   Anteisoheptadecanoyllipoteichoic acid (n=24), linked, unsubstituted + 24 UDP-N-acetyl-alpha-D-glucosamine(2-) ⇌ Anteisoheptadecanoyllipoteichoic acid (n=24), linked, N-acetyl-D-glucosamine + 24 H+ + 24 UDP  (cytosol)
   Genes: BC68_RS03385

19. isotetradecanoyl-lipoteichoic acid synthesis (n=24), linked, N-acetylglucosamine substituted, EC 2.7.8.-
   Isotetradecanoyllipoteichoic acid (n=24), linked, unsubstituted + 24 UDP-N-acetyl-alpha-D-glucosamine(2-) ⇌ 24 H+ + Isotetradecanoyllipoteichoic acid (n=24), linked, N-acetyl-D-glucosamine + 24 UDP  (cytosol)
   Genes: BC68_RS03385

20. isopentadecanoyl-lipoteichoic acid synthesis (n=24), linked, N-acetylglucosamine substituted, EC 2.7.8.-
   Isopentadecanoyllipoteichoic acid (n=24), linked, unsubstituted + 24 UDP-N-acetyl-alpha-D-glucosamine(2-) ⇌ 24 H+ + Isopentadecanoyllipoteichoic acid (n=24), linked, N-acetyl-D-glucosamine + 24 UDP  (cytosol)
   Genes: BC68_RS03385

21. isohexadecanoyl-lipoteichoic acid synthesis (n=24), linked, N-acetylglucosamine substituted, EC 2.7.8.-
   Isohexadecanoyllipoteichoic acid (n=24), linked, unsubstituted + 24 UDP-N-acetyl-alpha-D-glucosamine(2-) ⇌ 24 H+ + Isohexadecanoyllipoteichoic acid (n=24), linked, N-acetyl-D-glucosamine + 24 UDP  (cytosol)
   Genes: BC68_RS03385

22. isoheptadecanoyl-lipoteichoic acid synthesis (n=24), linked, N-acetylglucosamine substituted, EC 2.7.8.-
   Isoheptadecanoyllipoteichoic acid (n=24), linked, unsubstituted + 24 UDP-N-acetyl-alpha-D-glucosamine(2-) ⇌ 24 H+ + Isoheptadecanoyllipoteichoic acid (n=24), linked, N-acetyl-D-glucosamine + 24 UDP  (cytosol)
   Genes: BC68_RS03385

23. UDP-N-acetylenolpyruvoylglucosamine reductase, EC 1.1.1.158
   H+ + NADPH + UDP-N-acetyl-3-O-(1-carboxyvinyl)-D-glucosamine → NADP+ + UDP-N-acetylmuramate  (cytosol)
   Genes: WP_001016654.1 or BC68_RS02295

24. UDP-N-acetylmuramoyl-L-alanine synthetase, EC 6.3.2.8
   L-alanine + ATP + UDP-N-acetylmuramate → ADP + H+ + phosphate + UDP-N-acetylmuramoyl-L-alanine  (cytosol)
   Genes: BC68_RS22470 or (WP_000919226.1 or WP_000030920.1)

25. UDP-N-acetylmuramoyl-L-alanyl-D-glutamate synthetase, EC 6.3.2.9
   ATP + D-Glutamate + UDP-N-acetylmuramoyl-L-alanine → ADP + H+ + phosphate + UDP-N-acetylmuramoyl-L-alanyl-D-glutamate  (cytosol)
   Genes: BC68_RS22485

26. UDP-N-acetylmuramoyl-L-alanyl-D-glutamate:L-lysine ligase
   ATP + L-lysine + UDP-N-acetylmuramoyl-L-alanyl-D-glutamate ⇌ ADP + H+ + phosphate + UDP-N-acetylmuramoyl-L-alanyl-alpha-D-glutamyl-L-lysine  (cytosol)
   Genes: BC68_RS08120 or WP_000192755.1

27. UDP-N-acetylmuramoyl-L-alanyl-D-glutamyl-meso-2,6-diaminopimelate synthetase, EC 6.3.2.13
   meso-2,6-Diaminoheptanedioate + ATP + UDP-N-acetylmuramoyl-L-alanyl-D-glutamate → ADP + H+ + phosphate + UDP-N-acetylmuramoyl-L-alanyl-D-gamma-glutamyl-meso-2,6-diaminopimelate  (cytosol)
   Genes: BC68_RS22500

28. UDP-N-acetylmuramoyl-L-alanyl-D-glutamyl-meso-2,6-diaminopimeloyl-D-alanyl-D-alanine synthetase, EC 6.3.2.15
   D-Alanyl-D-alanine + ATP + UDP-N-acetylmuramoyl-L-alanyl-D-gamma-glutamyl-meso-2,6-diaminopimelate → ADP + H+ + phosphate + UDP-N-acetylmuramoyl-L-alanyl-D-glutamyl-meso-2,6-diaminopimeloyl-D-alanyl-D-alanine  (cytosol)

29. phospho-N-acetylmuramoyl-pentapeptide-transferase (meso-2,6-diaminopimelate), EC 2.7.8.13
   Undecaprenyl phosphate + UDP-N-acetylmuramoyl-L-alanyl-D-glutamyl-meso-2,6-diaminopimeloyl-D-alanyl-D-alanine → Undecaprenyl-diphospho-N-acetylmuramoyl-L-alanyl-D-glutamyl-meso-2,6-diaminopimeloyl-D-alanyl-D-alanine + UMP  (cytosol)
   Genes: WP_000964131.1 or BC68_RS22490

30. UDP-N-acetylglucosamine-N-acetylmuramyl-(pentapeptide)pyrophosphoryl-undecaprenol N-acetylglucosamine transferase, EC 2.4.1.227
   UDP-N-acetyl-alpha-D-glucosamine(2-) + Undecaprenyl-diphospho-N-acetylmuramoyl-L-alanyl-D-glutamyl-meso-2,6-diaminopimeloyl-D-alanyl-D-alanine → H+ + Undecaprenyl-diphospho-N-acetylmuramoyl-(N-acetylglucosamine)-L-ala-D-glu-meso-2,6-diaminopimeloyl-D-ala-D-ala + UDP  (cytosol)
   Genes: BC68_RS22475 or WP_000016564.1

31. glutamine synthetase (uaagmda), EC 6.3.1.2
   ATP + Ammonium + Undecaprenyl-diphospho-N-acetylmuramoyl-(N-acetylglucosamine)-L-ala-D-glu-meso-2,6-diaminopimeloyl-D-ala-D-ala → ADP + H+ + phosphate + Undecaprenyl-diphospho-N-acetylmuramoyl-(N-acetylglucosamine)-L-alanyl-D-glutaminyl-meso-2,6-diaminopimeloyl-D-alanyl-D-alanine  (cytosol)
   Genes: BC68_RS02850

32. Peptidoglycan subunit synthesis
   Peptidoglycan polymer (n-1 subunits) + H+ + Undecaprenyl-diphospho-N-acetylmuramoyl-(N-acetylglucosamine)-L-ala-D-glu-meso-2,6-diaminopimeloyl-D-ala-D-ala → Peptidoglycan polymer (n subunits) + CO2 + Undecaprenyl diphosphate  (cytosol)
   Genes: BC68_RS05555 or BC68_RS22210

33. undecaprenyl-diphosphatase, EC 3.6.1.27
   H2O + Undecaprenyl diphosphate → H+ + phosphate + Undecaprenyl phosphate  (cytosol)
   Genes: WP_001296428.1 or WP_000892317.1 or BC68_RS07005

34. UDP-N-acetylglucosamine:undecaprenylphosphate N-acetylglucosamine -1-phosphate transferase, EC 2.7.8.33
   UDP-N-acetyl-alpha-D-glucosamine(2-) + Undecaprenyl phosphate → UMP + Undecaprenyl diphospho N-acetyl-glucosamine  (cytosol)
   Genes: BC68_RS03385

35. phospho-N-acetylmuramoyl-pentapeptide-transferase (gamma-glutamate), EC 2.7.8.13
   UDP-N-acetylmuramoyl-L-alanyl-gamma-D-glutamyl-L-lysyl-D-alanyl-D-alanine + Undecaprenyl phosphate → Undecaprenyl-diphospho-N-acetylmuramoyl-L-alanyl-gamma-D-glutamyl-L-lysyl-D-alanyl-D-alanine + UMP  (cytosol)
   Genes: WP_000964131.1 or BC68_RS22490

36. UDP-N-acetylglucosamine-N-acetylmuramyl-(pentapeptide)pyrophosphoryl-undecaprenol N-acetylglucosamine transferase, EC 2.4.1.227
   Undecaprenyl-diphospho-N-acetylmuramoyl-L-alanyl-gamma-D-glutamyl-L-lysyl-D-alanyl-D-alanine + UDP-N-acetyl-alpha-D-glucosamine(2-) → H+ + Undecaprenyl-diphospho-N-acetylmuramoyl-(N-acetylglucosamine)-L-alanyl-gamma-D-glutamyl-L-lysyl-D-alanyl-D-alanine + UDP  (cytosol)
   Genes: WP_000016564.1 or BC68_RS22475

37. glutamine synthetase (uaaGgla), EC 6.3.1.2
   ATP + Ammonium + Undecaprenyl-diphospho-N-acetylmuramoyl-(N-acetylglucosamine)-L-alanyl-gamma-D-glutamyl-L-lysyl-D-alanyl-D-alanine → ADP + H+ + phosphate + Undecaprenyl-diphospho-N-acetylmuramoyl-(N-acetylglucosamine)-L-alanyl-D-isoglutaminyl-L-lysyl-D-alanyl-D-alanine  (cytosol)
   Genes: BC68_RS02850

38. Undecaprenyl diphosphate synthase, EC 2.5.1.31
   Farnesyl diphosphate + 8 Isopentenyl diphosphate → 8 Diphosphate + Undecaprenyl diphosphate  (cytosol)
   Genes: BC68_RS22075

39. URFGTT, EC 2.1.1.-
   2-Octaprenyl-6-methoxy-1,4-benzoquinone + S-Adenosyl-L-methionine → 2-Octaprenyl-3-methyl-6-methoxy-1,4-benzoquinone + S-Adenosyl-L-homocysteine + H+  (cytosol)
   Genes: 868139.3.4505_13.peg

Genes: BC68_RS03385, BC68_RS08120, WP_000192755.1, WP_000964131.1, BC68_RS22490, WP_000769961.1, BC68_RS10240, WP_000372324.1, BC68_RS10245, BC68_RS17055, WP_000423742.1, BC68_RS05665, 868139.3.4393_5_4.peg, BC68_RS02850, WP_001272796.1, BC68_RS01905, BC68_RS17485, BC68_RS06995, BC68_RS05555, BC68_RS22210, 868139.3.3767_3.peg, BC68_RS03355, BC68_RS03350, BC68_RS22500, WP_000016564.1, BC68_RS22475, BC68_RS22485, BC68_RS22470, WP_000919226.1, WP_000030920.1, WP_001016654.1, BC68_RS02295, WP_001296428.1, WP_000892317.1, BC68_RS07005, BC68_RS22075, 868139.3.4505_13.peg